One carbon pool by folate in Vibrio cholerae serotype O1 (strain M66-2)
Subsystem of Path2Models BMID000000141314, a genome-scale metabolic model of Vibrio cholerae serotype O1 (strain M66-2). It holds 27 reactions and 29 genes.
The model assigns no subsystems; reactions are grouped by the KEGG pathway of their KEGG reaction, so a group may be only a fragment of its pathway. Arrows are two-way because the pipeline did not curate directions.

- (6R)-5,10-methylenetetrahydrofolate + dUMP <-> dTMP + dihydrofolate(2-) in the intracellular. 5,10-Methylenetetrahydrofolate:dUMP C-methyltransferase (EC 2.1.1.45), encoded by VCM66_0633 or MetaCyc_GJAW_687_MONOMER.
- H(+) + NADH(2-) + dihydrofolate(2-) <-> (6S)-5,6,7,8-tetrahydrofolate + NAD(+) in the intracellular. 5,6,7,8-tetrahydrofolate:NAD+ oxidoreductase (EC 1.5.1.3), encoded by VCM66_0425.
- H(+) + NADH(2-) + folate <-> dihydrofolate(2-) + NAD(+) in the intracellular. dihydrofolate:NAD+ oxidoreductase (EC 1.5.1.3), encoded by VCM66_0425.
- H(+) + dihydrofolate(2-) + NADPH <-> NADP(+) + (6S)-5,6,7,8-tetrahydrofolate in the intracellular. 5,6,7,8-tetrahydrofolate:NADP+ oxidoreductase (EC 1.5.1.3), encoded by VCM66_0425 or MetaCyc_GJAW_461_MONOMER.
- H(+) + NADPH + folate <-> dihydrofolate(2-) + NADP(+) in the intracellular. dihydrofolate:NADP+ oxidoreductase (EC 1.5.1.3), encoded by VCM66_0425.
- H(+) + (6R)-5,10-methylenetetrahydrofolate + NADPH <-> 5-methyltetrahydrofolate(2-) + NADP(+) in the intracellular. 5-methyltetrahydrofolate:NADP+ oxidoreductase (EC 1.5.1.20, 1.7.99.5), encoded by VCM66_2605.
- L-methionine zwitterion + (6S)-5,6,7,8-tetrahydrofolate <-> homocysteine zwitterion + 5-methyltetrahydrofolate(2-) in the intracellular. 5-Methyltetrahydrofolate:L-homocysteine S-methyltransferase (EC 2.1.1.13, 2.1.1.14), encoded by VCM66_0375 or VCM66_1644 or MetaCyc_GJAW_411_MONOMER.
- H(+) + NADH(2-) + (6R)-5,10-methylenetetrahydrofolate <-> 5-methyltetrahydrofolate(2-) + NAD(+) in the intracellular. 5-methyltetrahydrofolate:NAD+ oxidoreductase (EC 1.5.1.20), encoded by VCM66_2605 or MetaCyc_GJAW_2690_MONOMER.
- 2 H(+) + 2 reduced ferredoxin + (6R)-5,10-methylenetetrahydrofolate <-> 2 oxidized ferredoxin + 5-methyltetrahydrofolate(2-) in the intracellular. 5-methyltetrahydrofolate:ferredoxin oxidoreductase (EC 1.5.7.1), encoded by VCM66_2605.
- H(+) + 5-methyltetrahydrofolate(2-) + dimethyl sulfide <-> trimethylsulfonium + (6S)-5,6,7,8-tetrahydrofolate in the intracellular. Trimethylsulfonium:tetrahydrofolate N-methyltransferase (EC 2.1.1.19), no gene assigned.
- H(+) + N(2)-formyl-N(1)-(5-phospho-D-ribosyl)glycinamide(2-) + (6S)-5,6,7,8-tetrahydrofolate <-> 10-formyltetrahydrofolate(2-) + N(1)-(5-phospho-D-ribosyl)glycinamide(1-) in the intracellular. 10-Formyltetrahydrofolate:5'-phosphoribosylglycinamide formyltransferase (EC 2.1.2.2), encoded by VCM66_1183 or VCM66_2150 or VCM66_0261 or VCM66_A0572 or MetaCyc_GJAW_2231_MONOMER.
- 10-formyltetrahydrofolate(2-) + 5-amino-1-(5-phospho-D-ribosyl)imidazole-4-carboxamide(2-) <-> 5-formamido-1-(5-phospho-D-ribosyl)imidazole-4-carboxamide(2-) + (6S)-5,6,7,8-tetrahydrofolate in the intracellular. 10-Formyltetrahydrofolate:5'-phosphoribosyl-5-amino-4-imidazolecarboxamide formyltransferase (EC 2.1.2.3), encoded by VCM66_0261 or VCM66_1183 or VCM66_2150 or VCM66_A0572 or MetaCyc_GJAW_276_MONOMER.
- (6R)-5,10-methylenetetrahydrofolate + H2O + glycine <-> L-serine + (6S)-5,6,7,8-tetrahydrofolate in the intracellular. 5,10-Methylenetetrahydrofolate:glycine hydroxymethyltransferase (EC 2.1.2.1), encoded by VCM66_0897 or VCM66_A0277 or VCM66_A0279 or MetaCyc_GJAW_3052_MONOMER or MetaCyc_GJAW_3054_MONOMER or MetaCyc_GJAW_958_MONOMER.
- NH4(+) + dihydrolipoylprotein + (6R)-5,10-methylenetetrahydrofolate <-> (6S)-5,6,7,8-tetrahydrofolate + S(8)-aminomethyldihydrolipoylprotein in the intracellular. S-aminomethyldihydrolipoylprotein:(6S)-tetrahydrofolate aminomethyltransferase (ammonia-forming) (EC 2.1.2.10), encoded by VCM66_A0279 or VCM66_0897 or VCM66_A0277.
- H2O + 10-formyltetrahydrofolate(2-) <-> H(+) + formate + (6S)-5,6,7,8-tetrahydrofolate in the intracellular. 10-Formyltetrahydrofolate amidohydrolase (EC 3.5.1.10), encoded by VCM66_1916 or MetaCyc_GJAW_1979_MONOMER.
- ATP + formate + (6S)-5,6,7,8-tetrahydrofolate <-> 10-formyltetrahydrofolate(2-) + ADP + phosphate in the intracellular. Formate:tetrahydrofolate ligase (ADP-forming) (EC 3.5.4.9, 6.3.4.3), encoded by VCM66_A0572 or VCM66_0261 or VCM66_1183 or VCM66_2150 or MetaCyc_GJAW_3339_MONOMER.
- H2O + (6R)-5,10-methenyltetrahydrofolate <-> H(+) + 10-formyltetrahydrofolate(2-) in the intracellular. 5,10-Methenyltetrahydrofolate 5-hydrolase (decyclizing) (EC 3.5.4.9, 6.3.4.3), encoded by VCM66_1866 or MetaCyc_GJAW_1930_MONOMER.
- (6S)-5,6,7,8-tetrahydrofolate + N-formylmethionyl-tRNA(fMet) <-> 10-formyltetrahydrofolate(2-) + Met-tRNA(Met) in the intracellular. 10-Formyltetrahydrofolate:L-methionyl-tRNA N-formyltransferase (EC 2.1.2.9), encoded by VCM66_0045.
- H2O + N(1)-(5-phospho-D-ribosyl)glycinamide(1-) + (6R)-5,10-methenyltetrahydrofolate <-> 2 H(+) + N(2)-formyl-N(1)-(5-phospho-D-ribosyl)glycinamide(2-) + (6S)-5,6,7,8-tetrahydrofolate in the intracellular. R04326 (EC 2.1.2.2), encoded by VCM66_1183 or VCM66_2150.
- 2 H(+) + 2 NADH(2-) + folate <-> (6S)-5,6,7,8-tetrahydrofolate + 2 NAD(+) in the intracellular. 5,6,7,8-tetrahydrofolate:NAD+ oxidoreductase (EC 1.5.1.3), encoded by VCM66_0425.
- (6R)-5,10-methylenetetrahydrofolate + NAD(+) <-> NADH(2-) + (6R)-5,10-methenyltetrahydrofolate in the intracellular. 5,10-methylenetetrahydrofolate:NAD+ oxidoreductase (EC 1.5.1.15, 1.5.1.5), encoded by VCM66_1866 or MetaCyc_GJAW_1930_MONOMER.
- (6R)-5,10-methylenetetrahydrofolate + NADP(+) <-> (6R)-5,10-methenyltetrahydrofolate + NADPH in the intracellular. 5,10-methylenetetrahydrofolate:NADP+ oxidoreductase (EC 1.5.1.5), encoded by VCM66_1866 or MetaCyc_GJAW_1930_MONOMER.
- H(+) + ATP + 5-Formyltetrahydrofolate <-> H(+) + (6R)-5,10-methenyltetrahydrofolate + ADP + phosphate in the intracellular. 5-Formyltetrahydrofolate cyclo-ligase (ADP-forming) (EC 6.3.3.2), encoded by VCM66_2401.
- H2O + (6R)-5,10-methenyltetrahydrofolate <-> H(+) + 5-Formyltetrahydrofolate in the intracellular. S-Aminomethyldihydrolipoylprotein:(6S)-tetrahydrofolate aminomethyltransferase (ammonia-forming) (EC 2.1.2.10), encoded by VCM66_A0279.
- 2 H(+) + 2 NADPH + folate <-> 2 NADP(+) + (6S)-5,6,7,8-tetrahydrofolate in the intracellular. 5,6,7,8-tetrahydrofolate:NADP+ oxidoreductase (EC 1.5.1.3), encoded by VCM66_0425.
- L-glutamate + 5-formimidoyltetrahydrofolate(2-) <-> N-formimidoyl-L-glutamate(1-) + (6S)-5,6,7,8-tetrahydrofolate in the intracellular. 5-Formiminotetrahydrofolate:L-glutamate N-formiminotransferase (EC 2.1.2.5, 4.3.1.4), encoded by VCM66_1159.
- D-alanine zwitterion + (6R)-5,10-methylenetetrahydrofolate + H2O <-> 2-methylserine zwitterion + (6S)-5,6,7,8-tetrahydrofolate in the intracellular. 5,10-Methylenetetrahydrofolate:D-alanine 2-hydroxymethyltransferase (EC 2.1.2.7), encoded by VCM66_0897 or VCM66_A0277 or VCM66_A0279.

Genes: VCM66_1183, VCM66_2150, VCM66_0261, VCM66_A0572, MetaCyc_GJAW_2231_MONOMER, MetaCyc_GJAW_276_MONOMER, VCM66_0633, MetaCyc_GJAW_687_MONOMER, VCM66_0897, VCM66_A0277, VCM66_A0279, MetaCyc_GJAW_3052_MONOMER, MetaCyc_GJAW_3054_MONOMER, MetaCyc_GJAW_958_MONOMER, VCM66_0375, VCM66_1644, MetaCyc_GJAW_411_MONOMER, VCM66_1916, MetaCyc_GJAW_1979_MONOMER, VCM66_0425, MetaCyc_GJAW_461_MONOMER, VCM66_2605, MetaCyc_GJAW_2690_MONOMER, VCM66_1866, MetaCyc_GJAW_1930_MONOMER, VCM66_2401, VCM66_0045, MetaCyc_GJAW_3339_MONOMER, VCM66_1159